One subsystem of CP053697 (sDiegoMart/coralme), a genome-scale metabolic model of an organism or community that the file does not name: 6 reactions and 6 genes.
The model file names no subsystems; reactions are grouped by the subsystem or pathway that their identifiers have in BiGG, VMH, KEGG or MetaCyc, so a group may be only a fragment of its pathway.

1. Glutamine synthetase, EC 6.3.1.2
   ATP + L-Glutamate + Ammonium → ADP + Phosphate + H+ + L-Glutamine  (cytosol)
   Genes: G_PA14_67600 [HNE05_19890]

2. Glutaminase, EC 1.4.1.13, 1.4.7.1, 3.5.1.2, 3.5.1.38, 4.3.3.6, 6.3.4.2, 6.3.5.2, 6.3.5.4, 6.3.5.5
   H2O + L-Glutamine → L-Glutamate + Ammonium  (cytosol)
   Genes: G_PA14_43320 [HNE05_18460]

3. Glutamate Decarboxylase, EC 4.1.1.15, 4.1.1.19
   L-Glutamate + H+ → CO2 + 4-Aminobutanoate  (cytosol)
   Genes: G_PA14_63990 [HNE05_02190]

4. Glutamate dehydrogenase  NAD, EC 1.4.1.2, 1.4.1.3, 1.4.1.4
   L-Glutamate + H2O + NAD+ → Ammonium + H+ + NADH + 2-Oxoglutarate  (cytosol)
   Genes: G_PA14_24445 [HNE05_05955]

5. Glutamate synthase  NADH2, EC 1.4.1.14, 1.4.1.13
   H+ + NADH + 2-Oxoglutarate + L-Glutamine → 2 L-Glutamate + NAD+  (cytosol)
   Genes: G_PA14_66560 [HNE05_15680] and G_PA14_66570 [HNE05_15685]

6. Glutamate synthase (NADPH), EC 1.4.1.13, 1.4.1.14
   H+ + NADPH + 2-Oxoglutarate + L-Glutamine → 2 L-Glutamate + NADP+  (cytosol)
   Genes: G_PA14_66560 [HNE05_15680] and G_PA14_66570 [HNE05_15685]

Subsystem: Glutamate metabolism